One subsystem of filtered-Reactions.tbl (DriesClose/Validation-PaRMMoSaHN), a genome-scale metabolic model of an organism or community that the file does not name: 10 reactions and 11 genes.

- H2O + 2 ATP + L-Glutamine + H2CO3 → 2 H+ + 2 ADP + Phosphate + L-Glutamate + Carbamoylphosphate in the cytosol. hydrogen-carbonate:L-glutamine amido-ligase (ADP-forming, carbamate-phosphorylating) (EC 6.3.5.5, 2.7.2.9), encoded by (KMAKEL_05115 or KMAKEL_12710) and KMAKEL_05120.
- L-Glutamate + Acetyl-CoA → H+ + CoA + N-Acetyl-L-glutamate in the cytosol. Acetyl-CoA:L-glutamate N-acetyltransferase (EC 2.3.1.1), encoded by KMAKEL_05590.
- ATP + N-Acetyl-L-glutamate ⇌ ADP + n-acetylglutamyl-phosphate in the cytosol. ATP:N-acetyl-L-glutamate 5-phosphotransferase (EC 2.7.2.8), encoded by KMAKEL_05585.
- Phosphate + NADP + 2-Acetamido-5-oxopentanoate ⇌ H+ + NADPH + n-acetylglutamyl-phosphate in the cytosol. N-acetyl-L-glutamate-5-semialdehyde:NADP+ 5-oxidoreductase (phosphrylating) (EC 1.2.1.38), encoded by KMAKEL_05595.
- L-Glutamate + N-Acetylornithine → N-Acetyl-L-glutamate + Ornithine in the cytosol. N2-Acetyl-L-ornithine:L-glutamate N-acetyltransferase (EC 2.3.1.35), encoded by KMAKEL_05590.
- Carbamoylphosphate + Ornithine → H+ + Phosphate + Citrulline in the cytosol. Carbamoyl-phosphate:L-ornithine carbamoyltransferase (EC 2.1.3.3), encoded by KMAKEL_07565.
- ATP + L-Aspartate + Citrulline → 2 H+ + AMP + PPi + L-Argininosuccinate in the cytosol. L-Citrulline:L-aspartate ligase (AMP-forming) (EC 6.3.4.5), encoded by KMAKEL_05600.
- L-Argininosuccinate ⇌ Fumarate + L-Arginine in the cytosol. 2-(Nomega-L-arginino)succinate arginine-lyase (fumarate-forming) (EC 4.3.2.1), encoded by KMAKEL_01325.
- 2-Oxoglutarate + N-Acetylornithine ⇌ L-Glutamate + 2-Acetamido-5-oxopentanoate in the cytosol. N2-Acetyl-L-ornithine:2-oxoglutarate aminotransferase (EC 2.6.1.11, 2.6.1.69), encoded by KMAKEL_05580 or KMAKEL_13670.
- NH3 + 2 ATP + H2CO3 → 2 H+ + 2 ADP + Phosphate + Carbamoylphosphate in the cytosol. rxn07456 (EC 6.3.5.5, 2.7.2.9), encoded by (KMAKEL_05115 or KMAKEL_12710) and KMAKEL_05120.

Subsystem: L-arginine biosynthesis II (acetyl cycle)